Biosynthesis of secondary metabolites - Lysinibacillus pakistanensis (part 2 of 2)
KEGG pathway lpak01110
Organism: Lysinibacillus pakistanensis (Prokaryotes > Bacteria > Bacilli > Lysinibacillus)
Genes are placed on KEGG's reference pathway by orthology. The organism may not use every step.

## Further reactions
* Acetyl-CoA <=> Malonyl-CoA. ATP + Acetyl-CoA + HCO3- <=> ADP + Orthophosphate + Malonyl-CoA (R00742, EC 6.4.1.2). Catalysed by acetyl-CoA carboxylase, biotin carboxylase subunit: GDS87_02355, accC (GDS87_15235); acetyl-CoA carboxylase carboxyl transferase subunit alpha: GDS87_12705, GDS87_17980; acetyl-CoA carboxylase carboxyl transferase subunit beta: GDS87_12700, GDS87_17985; acetyl-CoA carboxylase biotin carboxyl carrier protein: GDS87_02360, accB (GDS87_15240).
* Acetaldehyde <=> Acetate. Acetaldehyde + NAD+ + H2O <=> Acetate + NADH + H+ (R00710, EC 1.2.1.3). Catalysed by aldehyde dehydrogenase (NAD+): GDS87_04010, GDS87_09885.
* Acetate <=> Acetyl-CoA. ATP + Acetate + CoA <=> AMP + Diphosphate + Acetyl-CoA (R00235, EC 6.2.1.1). Catalysed by acetyl-CoA synthetase: GDS87_18055, acsA (GDS87_18200), GDS87_23260.
* Propanoyl-CoA + Acetyl-CoA <=> 2-Methylacetoacetyl-CoA. Propanoyl-CoA + Acetyl-CoA <=> CoA + 2-Methylacetoacetyl-CoA (R00927, EC 2.3.1.16). Catalysed by acetyl-CoA acyltransferase: GDS87_07490, GDS87_19490.
* Acetaldehyde <=> Acetate. Acetaldehyde + NADP+ + H2O <=> Acetate + NADPH + H+ (R00711, EC 1.2.1.-). Catalysed by aldehyde dehydrogenase: GDS87_23725.
* Malonyl-CoA <=> Dodecanoyl-[acyl-carrier protein]. Malonyl-CoA + Acetyl-CoA <=> Dodecanoyl-[acyl-carrier protein] (R11671). Catalysed by 3-oxoacyl-[acyl-carrier protein] reductase: GDS87_02310, fabG (GDS87_05185), GDS87_05695, GDS87_07820, fabG (GDS87_09945), fabG (GDS87_17345), GDS87_19780, GDS87_21090, GDS87_24020; enoyl-[acyl-carrier protein] reductase I: GDS87_07345; [acyl-carrier-protein] S-malonyltransferase: fabD.
* L-Aspartate <=> Oxaloacetate. L-Aspartate + 2-Oxoglutarate <=> Oxaloacetate + L-Glutamate (R00355, EC 2.6.1.1). Catalysed by aspartate aminotransferase: GDS87_07915.
* Oxaloacetate <=> Phosphoenolpyruvate. ATP + Oxaloacetate <=> ADP + Phosphoenolpyruvate + CO2 (R00341, EC 4.1.1.49). Catalysed by phosphoenolpyruvate carboxykinase (ATP): pckA (GDS87_18475).
* sn-Glycerol 1-phosphate <=> Heptaprenylglyceryl phosphate. sn-Glycerol 1-phosphate + all-trans-Heptaprenyl diphosphate <=> Heptaprenylglyceryl phosphate + Diphosphate (R12699, EC 2.5.1.-). Catalysed by heptaprenylglyceryl phosphate synthase: GDS87_21220.
* Heptaprenylglycerol <=> Diacetylheptaprenylglycerol. Heptaprenylglycerol + 2 Acetyl-CoA <=> Diacetylheptaprenylglycerol + 2 CoA (R12701, EC 2.3.1.-). Catalysed by heptaprenylglycerol acetyltransferase: GDS87_19955.
* Pyruvate <=> Phosphoenolpyruvate. ATP + Pyruvate <=> ADP + Phosphoenolpyruvate (R00200, EC 2.7.1.40). Catalysed by pyruvate kinase: pyk (GDS87_17970).
* Pyruvate <=> Acetyl-CoA. Pyruvate + CoA + NAD+ <=> Acetyl-CoA + CO2 + NADH + H+ (R00209, EC 1.2.1.104). Catalysed by pyruvate dehydrogenase E1 component subunit alpha: pdhA (GDS87_04435); pyruvate dehydrogenase E1 component subunit beta: GDS87_04440; dihydrolipoyl dehydrogenase: lpdA; pyruvate dehydrogenase E2 component (dihydrolipoyllysine-residue acetyltransferase): GDS87_04445, GDS87_23985.
* Pyruvate <=> Acetyl-CoA. 2 Reduced ferredoxin + Acetyl-CoA + CO2 + 2 H+ <=> 2 Oxidized ferredoxin + Pyruvate + CoA (R01196, EC 1.2.7.11). Catalysed by 2-oxoglutarate/2-oxoacid ferredoxin oxidoreductase subunit alpha: GDS87_05745; 2-oxoglutarate/2-oxoacid ferredoxin oxidoreductase subunit beta: GDS87_05750.
* L-Tyrosine <=> 3-(4-Hydroxyphenyl)pyruvate. L-Tyrosine + 2-Oxoglutarate <=> 3-(4-Hydroxyphenyl)pyruvate + L-Glutamate (R00734, EC 2.6.1.1, 2.6.1.9). Catalysed by aspartate aminotransferase: GDS87_07915; histidinol-phosphate aminotransferase: GDS87_07530.
* Dimethylallyl diphosphate <=> tRNA containing 6-isopentenyladenosine. Dimethylallyl diphosphate + tRNA adenine <=> Diphosphate + tRNA containing 6-isopentenyladenosine (R01122, EC 2.5.1.75). Catalysed by tRNA dimethylallyltransferase: miaA (GDS87_05870).
* Dimethylallyl diphosphate <=> 1-Hydroxy-2-methyl-2-butenyl 4-diphosphate. Dimethylallyl diphosphate + 2 Oxidized ferredoxin + H2O <=> 1-Hydroxy-2-methyl-2-butenyl 4-diphosphate + 2 Reduced ferredoxin + 2 H+ (R08210, EC 1.17.7.4). Catalysed by 4-hydroxy-3-methylbut-2-en-1-yl diphosphate reductase: GDS87_15950.
* Menaquinone <=> Menaquinol. Menaquinone + H+ + NADH <=> Menaquinol + NAD+ (R02964, EC 1.6.5.2). Catalysed by NAD(P)H dehydrogenase (quinone): GDS87_07865.
* Phylloquinol <=> Phylloquinone. Phylloquinone + NADH + H+ <=> Phylloquinol + NAD+ (R03816, EC 1.6.5.2). Catalysed by NAD(P)H dehydrogenase (quinone): GDS87_07865.
* L-Valine <=> 3-Methyl-2-oxobutanoic acid. L-Valine + H2O + NAD+ <=> 3-Methyl-2-oxobutanoic acid + Ammonia + NADH + H+ (R01434, EC 1.4.1.9). Catalysed by leucine dehydrogenase: GDS87_15100.
* L-Isoleucine <=> (S)-3-Methyl-2-oxopentanoic acid. L-Isoleucine + NAD+ + H2O <=> (S)-3-Methyl-2-oxopentanoic acid + Ammonia + NADH + H+ (R02196, EC 1.4.1.9). Catalysed by leucine dehydrogenase: GDS87_15100.
* 2-Oxoglutarate <=> Succinyl-CoA. 2 Reduced ferredoxin + Succinyl-CoA + CO2 + 2 H+ <=> 2 Oxidized ferredoxin + 2-Oxoglutarate + CoA (R01197, EC 1.2.7.11, 1.2.7.3). Catalysed by 2-oxoglutarate/2-oxoacid ferredoxin oxidoreductase subunit alpha: GDS87_05745; 2-oxoglutarate/2-oxoacid ferredoxin oxidoreductase subunit beta: GDS87_05750.
* 2-Oxoglutarate <=> Succinyl-CoA. 2-Oxoglutarate + CoA + NAD+ <=> Succinyl-CoA + CO2 + NADH + H+ (R08549, EC 1.2.1.105). Catalysed by 2-oxoglutarate dehydrogenase E1 component: GDS87_12130; dihydrolipoyl dehydrogenase: lpdA; 2-oxoglutarate dehydrogenase E2 component (dihydrolipoamide succinyltransferase): odhB (GDS87_12135).
* L-Glutamate <=> L-Glutamyl 5-phosphate. ATP + L-Glutamate <=> ADP + L-Glutamyl 5-phosphate (R00239, EC 2.7.2.11). Catalysed by glutamate 5-kinase: GDS87_09110.
* L-Glutamate <=> N-Acetyl-L-glutamate. Acetyl-CoA + L-Glutamate <=> CoA + N-Acetyl-L-glutamate (R00259, EC 2.3.1.1). Catalysed by glutamate N-acetyltransferase / amino-acid N-acetyltransferase: argJ (GDS87_18185).
* N-Acetyl-L-glutamate <=> N-Acetyl-L-glutamate 5-phosphate. ATP + N-Acetyl-L-glutamate <=> ADP + N-Acetyl-L-glutamate 5-phosphate (R02649, EC 2.7.2.8). Catalysed by acetylglutamate kinase: argB (GDS87_18180).
* Links L-2,4-Diaminobutanoate and 1,3-Diaminopropane. L-2,4-Diaminobutanoate <=> 1,3-Diaminopropane + CO2 (R07650, EC 4.1.1.86). Catalysed by L-2,4-diaminobutyrate decarboxylase: GDS87_16290.
* Uroporphyrinogen I <=> Coproporphyrinogen I. Uroporphyrinogen I <=> Coproporphyrinogen I + 4 CO2 (R04972, EC 4.1.1.37). Catalysed by uroporphyrinogen decarboxylase: hemE.
* Coproporphyrinogen III <=> Coproporphyrin III. Coproporphyrinogen III + 3 Oxygen <=> Coproporphyrin III + 3 Hydrogen peroxide (R04178, EC 1.3.3.15). Catalysed by protoporphyrinogen/coproporphyrinogen III oxidase: hemY, GDS87_21485.
* Heme <=> Heme O. Heme + H2O + trans,trans-Farnesyl diphosphate <=> Heme O + Diphosphate (R07411, EC 2.5.1.141). Catalysed by heme o synthase: GDS87_04565, GDS87_15820.
* Heme O <=> Heme A. Heme O + H2O + 2 Acceptor <=> Heme A + 2 Reduced acceptor (R07412, EC 1.17.99.9). Catalysed by heme a synthase: GDS87_04560.
* Heme <=> 5-Oxo-delta-bilirubin. Heme + 5 Reduced acceptor + 4 Oxygen <=> 5-Oxo-delta-bilirubin + Fe2+ + Formaldehyde + 5 Acceptor + 4 H2O (R10468, EC 1.14.99.48). Catalysed by heme oxygenase (staphylobilin-producing): GDS87_22120, GDS87_23775.
* 3-Phospho-D-glycerate <=> 3-Phospho-D-glyceroyl phosphate. ATP + 3-Phospho-D-glycerate <=> ADP + 3-Phospho-D-glyceroyl phosphate (R01512, EC 2.7.2.3). Catalysed by phosphoglycerate kinase: pgk (GDS87_19800).
* 3-Phospho-D-glycerate <=> 3-Phosphonooxypyruvate. 3-Phospho-D-glycerate + NAD+ <=> 3-Phosphonooxypyruvate + NADH + H+ (R01513, EC 1.1.1.95). Catalysed by D-3-phosphoglycerate dehydrogenase / 2-oxoglutarate reductase: GDS87_01270, GDS87_20200.
* L-Serine <=> Pyruvate. L-Serine <=> Pyruvate + Ammonia (R00220, EC 4.3.1.17, 4.3.1.19). Catalysed by L-serine dehydratase: sdaAB (GDS87_05150), sdaAA (GDS87_05155); threonine dehydratase: ilvA (GDS87_02540).
* L-Serine <=> O-Phospho-L-serine. O-Phospho-L-serine + H2O <=> L-Serine + Orthophosphate (R00582, EC 3.1.3.3). Catalysed by phosphoserine phosphatase: GDS87_20265.
* O-Phospho-L-serine <=> 3-Phosphonooxypyruvate. O-Phospho-L-serine + 2-Oxoglutarate <=> 3-Phosphonooxypyruvate + L-Glutamate (R04173, EC 2.6.1.52). Catalysed by phosphoserine aminotransferase: serC (GDS87_15875).
* L-Cystathionine <=> L-Homocysteine. L-Cystathionine + H2O <=> L-Homocysteine + Ammonia + Pyruvate (R01286, EC 4.4.1.13). Catalysed by cysteine-S-conjugate beta-lyase: GDS87_14200; cysteine-S-conjugate beta-lyase: GDS87_18960.
* L-Homocysteine <=> L-Methionine. 5-Methyltetrahydrofolate + L-Homocysteine <=> Tetrahydrofolate + L-Methionine (R00946, EC 2.1.1.13). Catalysed by 5-methyltetrahydrofolate--homocysteine methyltransferase: metH (GDS87_21475); methionine synthase / methylenetetrahydrofolate reductase (NADH): GDS87_21480.
* 2-(2'-Methylthio)ethylmalic acid <=> 3-(2'-Methylthio)ethylmalic acid (R08620, EC 4.2.1.170). Catalysed by 3-isopropylmalate/(R)-2-methylmalate dehydratase large subunit: leuC.
* D-Glycerate <=> 2-Phospho-D-glycerate. D-Glycerate + ATP <=> 2-Phospho-D-glycerate + ADP (R08572, EC 2.7.1.165). Catalysed by glycerate 2-kinase: GDS87_20280.
* 2-Phospho-D-glycerate <=> Phosphoenolpyruvate. 2-Phospho-D-glycerate <=> Phosphoenolpyruvate + H2O (R00658, EC 4.2.1.11). Catalysed by enolase 1/2/3: GDS87_19785.
* 2-Phospho-D-glycerate <=> 3-Phospho-D-glycerate (R01518, EC 5.4.2.11, 5.4.2.12). Catalysed by 2,3-bisphosphoglycerate-dependent phosphoglycerate mutase: GDS87_14575, GDS87_15405; 2,3-bisphosphoglycerate-independent phosphoglycerate mutase: GDS87_19790.
* Ammonia <=> L-Glutamine. L-Glutamine + H2O <=> L-Glutamate + Ammonia (R00256, EC 3.5.1.2, 6.3.5.5). Catalysed by glutaminase: GDS87_15490; carbamoyl-phosphate synthase large subunit: carB; carbamoyl-phosphate synthase small subunit: carA; phosphoribosylformylglycinamidine synthase subunit PurQ / glutaminase: purQ (GDS87_21275).
* L-Proline <=> (S)-1-Pyrroline-5-carboxylate. L-Proline + NAD+ <=> (S)-1-Pyrroline-5-carboxylate + NADH + H+ (R01248, EC 1.5.1.2). Catalysed by pyrroline-5-carboxylate reductase: proC (GDS87_14405), proC (GDS87_15825).
* L-Proline <=> (S)-1-Pyrroline-5-carboxylate. L-Proline + NADP+ <=> (S)-1-Pyrroline-5-carboxylate + NADPH + H+ (R01251, EC 1.5.1.2). Catalysed by pyrroline-5-carboxylate reductase: proC.
* L-Proline <=> (S)-1-Pyrroline-5-carboxylate. L-Proline + Quinone <=> (S)-1-Pyrroline-5-carboxylate + Hydroquinone (R01253, EC 1.5.5.2). Catalysed by proline dehydrogenase: GDS87_06390, GDS87_21445, GDS87_22610.
* ATP + Glycerol <=> ADP + sn-Glycerol 3-phosphate (R00847, EC 2.7.1.30). Catalysed by glycerol kinase: glpK (GDS87_05855).
* Links Glycerol and Glycerone. Glycerol + NAD+ <=> Glycerone + NADH + H+ (R01034, EC 1.1.1.6). Catalysed by glycerol dehydrogenase: GDS87_10405.
* Links D-Glyceraldehyde and D-Glycerate. D-Glyceraldehyde + NAD+ + H2O <=> D-Glycerate + NADH + H+ (R01752, EC 1.2.1.3). Catalysed by aldehyde dehydrogenase (NAD+): GDS87_04010, GDS87_09885.
* CDP-diacylglycerol <=> Phosphatidylserine. CDP-diacylglycerol + L-Serine <=> CMP + Phosphatidylserine (R01800, EC 2.7.8.8). Catalysed by CDP-diacylglycerol---serine O-phosphatidyltransferase: pssA (GDS87_16570).
* Phosphatidylserine <=> Phosphatidylethanolamine. Phosphatidylserine <=> Phosphatidylethanolamine + CO2 (R02055, EC 4.1.1.65). Catalysed by phosphatidylserine decarboxylase: GDS87_16565.
* Phosphatidate <=> CDP-diacylglycerol. CTP + Phosphatidate <=> Diphosphate + CDP-diacylglycerol (R01799, EC 2.7.7.41). Catalysed by phosphatidate cytidylyltransferase: GDS87_05520.
* Phosphatidate <=> 1-Acyl-sn-glycerol 3-phosphate. Phosphatidate + CoA <=> 1-Acyl-sn-glycerol 3-phosphate + Acyl-CoA (R02241, EC 2.3.1.51). Catalysed by 1-acyl-sn-glycerol-3-phosphate acyltransferase: GDS87_22270.
* 1,2-Diacyl-sn-glycerol <=> Phosphatidate. ATP + 1,2-Diacyl-sn-glycerol <=> ADP + Phosphatidate (R02240, EC 2.7.1.107). Catalysed by diacylglycerol kinase (ATP): GDS87_21170.
* ADP <=> ATP. ATP + NDP <=> ADP + Nucleoside triphosphate (R00331, EC 2.7.4.6). Catalysed by nucleoside-diphosphate kinase: GDS87_07480.
* L-Ornithine <=> L-Glutamate 5-semialdehyde. L-Ornithine + 2-Oxoglutarate <=> L-Glutamate 5-semialdehyde + L-Glutamate (R00667, EC 2.6.1.13). Catalysed by ornithine--oxo-acid transaminase: GDS87_18920.
* L-Glutamate 5-semialdehyde <=> L-Glutamyl 5-phosphate. L-Glutamate 5-semialdehyde + Orthophosphate + NADP+ <=> L-Glutamyl 5-phosphate + NADPH + H+ (R03313, EC 1.2.1.41). Catalysed by glutamate-5-semialdehyde dehydrogenase: GDS87_09105.
* N-Acetyl-L-glutamate 5-semialdehyde <=> N-Acetyl-L-glutamate 5-phosphate. N-Acetyl-L-glutamate 5-semialdehyde + Orthophosphate + NADP+ <=> N-Acetyl-L-glutamate 5-phosphate + NADPH + H+ (R03443, EC 1.2.1.38). Catalysed by N-acetyl-gamma-glutamyl-phosphate reductase: GDS87_18190.
* sn-Glycerol 3-phosphate <=> Glycerone phosphate. sn-Glycerol 3-phosphate + NAD+ <=> Glycerone phosphate + NADH + H+ (R00842, EC 1.1.1.94). Catalysed by glycerol-3-phosphate dehydrogenase (NAD(P)+): GDS87_07430.
* sn-Glycerol 3-phosphate <=> Glycerone phosphate. sn-Glycerol 3-phosphate + NADP+ <=> Glycerone phosphate + NADPH + H+ (R00844, EC 1.1.1.94). Catalysed by glycerol-3-phosphate dehydrogenase (NAD(P)+): GDS87_07430.
* sn-Glycerol 3-phosphate <=> Glycerone phosphate. sn-Glycerol 3-phosphate + FAD <=> Glycerone phosphate + FADH2 (R00848, EC 1.1.5.3). Catalysed by glycerol-3-phosphate dehydrogenase: GDS87_05860.
* sn-Glycerol 3-phosphate <=> 1-Acyl-sn-glycerol 3-phosphate. Acyl phosphate + sn-Glycerol 3-phosphate <=> 1-Acyl-sn-glycerol 3-phosphate + Orthophosphate (R12241, EC 2.3.1.275). Catalysed by acyl phosphate:glycerol-3-phosphate acyltransferase: GDS87_02035, GDS87_07380, plsY (GDS87_12805).
* D-Ribulose 5-phosphate <=> D-Xylulose 5-phosphate (R01529, EC 5.1.3.1). Catalysed by ribulose-phosphate 3-epimerase: GDS87_05090.
* 2-Polyprenyl-6-methoxy-1,4-benzoquinone <=> 2-Polyprenyl-3-methyl-6-methoxy-1,4-benzoquinone. 2-Polyprenyl-6-methoxy-1,4-benzoquinone + S-Adenosyl-L-methionine <=> 2-Polyprenyl-3-methyl-6-methoxy-1,4-benzoquinone + S-Adenosyl-L-homocysteine (R08774). Catalysed by demethylmenaquinone methyltransferase / 2-methoxy-6-polyprenyl-1,4-benzoquinol methylase: GDS87_07470.
* D-Fructose 6-phosphate <=> D-Fructose 1,6-bisphosphate. ATP + D-Fructose 6-phosphate <=> ADP + D-Fructose 1,6-bisphosphate (R00756, EC 2.7.1.11). Catalysed by 6-phosphofructokinase 1: pfkA (GDS87_17975).
* D-Fructose 1,6-bisphosphate <=> Glycerone phosphate + D-Glyceraldehyde 3-phosphate (R01068, EC 4.1.2.13). Catalysed by fructose-bisphosphate aldolase, class II: GDS87_02795.
* D-Glyceraldehyde 3-phosphate <=> Glycerone phosphate (R01015, EC 5.3.1.1). Catalysed by triosephosphate isomerase (TIM): GDS87_19795.
* D-Glyceraldehyde 3-phosphate <=> 3-Phospho-D-glyceroyl phosphate. D-Glyceraldehyde 3-phosphate + Orthophosphate + NAD+ <=> 3-Phospho-D-glyceroyl phosphate + NADH + H+ (R01061, EC 1.2.1.12, 1.2.1.59). Catalysed by glyceraldehyde 3-phosphate dehydrogenase (phosphorylating): gap (GDS87_19805); glyceraldehyde-3-phosphate dehydrogenase (NAD(P)+) (phosphorylating): GDS87_17880.
* D-Glyceraldehyde 3-phosphate <=> 3-Phospho-D-glyceroyl phosphate. D-Glyceraldehyde 3-phosphate + Orthophosphate + NADP+ <=> 3-Phospho-D-glyceroyl phosphate + NADPH + H+ (R01063, EC 1.2.1.59). Catalysed by glyceraldehyde-3-phosphate dehydrogenase (NAD(P)+) (phosphorylating): GDS87_17880.
* D-Glyceraldehyde 3-phosphate + D-Fructose 6-phosphate <=> D-Erythrose 4-phosphate + D-Xylulose 5-phosphate. D-Fructose 6-phosphate + D-Glyceraldehyde 3-phosphate <=> D-Erythrose 4-phosphate + D-Xylulose 5-phosphate (R01067, EC 2.2.1.1). Catalysed by transketolase: tkt (GDS87_06105).
* D-Glyceraldehyde 3-phosphate + Sedoheptulose 7-phosphate <=> D-Xylulose 5-phosphate + D-Ribose 5-phosphate. Sedoheptulose 7-phosphate + D-Glyceraldehyde 3-phosphate <=> D-Ribose 5-phosphate + D-Xylulose 5-phosphate (R01641, EC 2.2.1.1). Catalysed by transketolase: tkt.
* D-Ribose 5-phosphate <=> 5-Phospho-alpha-D-ribose 1-diphosphate. ATP + D-Ribose 5-phosphate <=> AMP + 5-Phospho-alpha-D-ribose 1-diphosphate (R01049, EC 2.7.6.1). Catalysed by ribose-phosphate pyrophosphokinase: GDS87_00390.
* D-Ribose 5-phosphate <=> D-Ribulose 5-phosphate (R01056, EC 5.3.1.6). Catalysed by ribose 5-phosphate isomerase B: rpiB (GDS87_02895).
* D-Glyceraldehyde 3-phosphate + Sedoheptulose 7-phosphate <=> D-Erythrose 4-phosphate + D-Fructose 6-phosphate. Sedoheptulose 7-phosphate + D-Glyceraldehyde 3-phosphate <=> D-Erythrose 4-phosphate + D-Fructose 6-phosphate (R08575, EC 2.2.1.2). Catalysed by transaldolase: fsa (GDS87_02800).
* D-Fructose 6-phosphate <=> D-Fructose 1,6-bisphosphate. D-Fructose 1,6-bisphosphate + H2O <=> D-Fructose 6-phosphate + Orthophosphate (R00762, EC 3.1.3.11). Catalysed by fructose-1,6-bisphosphatase II: glpX (GDS87_02810).
* L-2-Aminoadipate <=> 2-Oxoadipate. L-2-Aminoadipate + 2-Oxoglutarate <=> 2-Oxoadipate + L-Glutamate (R01939, EC 2.6.1.39). Catalysed by 2-aminoadipate transaminase: GDS87_14915.
* 2-Oxoadipate <=> Glutaryl-CoA. 2-Oxoadipate + CoA + NAD+ <=> Glutaryl-CoA + CO2 + NADH + H+ (R01933, EC 1.2.1.-). Catalysed by dihydrolipoyl dehydrogenase: lpdA; 2-oxoglutarate dehydrogenase E2 component (dihydrolipoamide succinyltransferase): odhB.
* Indole <=> L-Tryptophan. L-Serine + Indole <=> L-Tryptophan + H2O (R00674, EC 4.2.1.20). Catalysed by tryptophan synthase alpha chain: GDS87_16905; tryptophan synthase beta chain: trpB.
* meso-2,6-Diaminoheptanedioate <=> L-2-Amino-6-oxoheptanedioate. meso-2,6-Diaminoheptanedioate + NADP+ + H2O <=> L-2-Amino-6-oxoheptanedioate + Ammonia + NADPH + H+ (R02755, EC 1.4.1.16). Catalysed by diaminopimelate dehydrogenase: GDS87_12910.
* L-Arginine <=> Urea + L-Ornithine. L-Arginine + H2O <=> L-Ornithine + Urea (R00551, EC 3.5.3.1). Catalysed by arginase: rocF (GDS87_08445), rocF (GDS87_23225).
* L-Arginine <=> Agmatine. L-Arginine <=> Agmatine + CO2 (R00566, EC 4.1.1.19). Catalysed by arginine decarboxylase: GDS87_04475.
* Agmatine <=> Putrescine. Agmatine + H2O <=> Putrescine + Urea (R01157, EC 3.5.3.11). Catalysed by agmatinase: speB (GDS87_02665).
* Agmatine <=> N1-[(S)-3-amino-3-carboxypropyl]agmatine. N1-[(S)-3-amino-3-carboxypropyl]agmatine + NADP+ + H2O <=> Agmatine + L-Aspartate 4-semialdehyde + NADPH + H+ (R13291, EC 1.5.1.55). Catalysed by carboxyaminopropylagmatine dehydrogenase: GDS87_15010.
* N1-[(S)-3-amino-3-carboxypropyl]agmatine <=> N1-(3-Aminopropyl)agmatine. N1-[(S)-3-amino-3-carboxypropyl]agmatine <=> N1-(3-Aminopropyl)agmatine + CO2 (R13284, EC 4.1.1.127). Catalysed by carboxyaminopropylagmatine decarboxylase: nspC (GDS87_15015).
* Propanoyl-CoA <=> (S)-Methylmalonyl-CoA. ATP + Propanoyl-CoA + HCO3- <=> ADP + Orthophosphate + (S)-Methylmalonyl-CoA (R01859, EC 6.4.1.3). Catalysed by propionyl-CoA carboxylase beta subunit: GDS87_15040.
* Prephenate <=> 3-(4-Hydroxyphenyl)pyruvate. Prephenate + NAD+ <=> 3-(4-Hydroxyphenyl)pyruvate + CO2 + NADH + H+ (R01728, EC 1.3.1.12). Catalysed by prephenate dehydrogenase: GDS87_07535.
* Isocitrate <=> Oxalosuccinate. Isocitrate + NADP+ <=> Oxalosuccinate + NADPH + H+ (R01899, EC 1.1.1.42). Catalysed by isocitrate dehydrogenase: GDS87_17950.
* Oxalosuccinate <=> 2-Oxoglutarate. Oxalosuccinate <=> 2-Oxoglutarate + CO2 (R00268, EC 1.1.1.42). Catalysed by isocitrate dehydrogenase: GDS87_17950.
* (S)-Malate <=> Oxaloacetate. (S)-Malate + Quinone <=> Oxaloacetate + Hydroquinone (R00361, EC 1.1.5.4). Catalysed by malate dehydrogenase (quinone): GDS87_24050.
* (S)-Malate <=> Fumarate. (S)-Malate <=> Fumarate + H2O (R01082, EC 4.2.1.2). Catalysed by fumarate hydratase, class I: GDS87_20835; fumarate hydratase, class II: fumC (GDS87_10120).
* D-Glucose 1-phosphate <=> alpha-D-Glucose 6-phosphate (R00959, EC 5.4.2.2). Catalysed by phosphoglucomutase: GDS87_03175.
* alpha-D-Glucose 6-phosphate <=> beta-D-Glucose 6-phosphate (R02739, EC 5.3.1.9). Catalysed by glucose-6-phosphate isomerase: GDS87_03170.
* alpha-D-Glucose 6-phosphate <=> beta-D-Fructose 6-phosphate (R02740, EC 5.3.1.9). Catalysed by glucose-6-phosphate isomerase: GDS87_03170.
* alpha-D-Glucose 6-phosphate <=> D-Fructose 6-phosphate (R13199, EC 5.3.1.9). Catalysed by glucose-6-phosphate isomerase: GDS87_03170.
* D-Glucose 1-phosphate <=> D-Glucose 6-phosphate (R08639, EC 5.4.2.2). Catalysed by phosphoglucomutase: GDS87_03175.
* D-Glucose 6-phosphate <=> D-Fructose 6-phosphate (R00771, EC 5.3.1.9). Catalysed by glucose-6-phosphate isomerase: GDS87_03170.
* 1D-myo-Inositol 3-phosphate <=> myo-Inositol. 1D-myo-Inositol 3-phosphate + H2O <=> myo-Inositol + Orthophosphate (R01187, EC 3.1.3.25). Catalysed by myo-inositol-1(or 4)-monophosphatase: GDS87_04500.
* Starch <=> Maltose + Dextrin. Starch <=> Dextrin + Maltose (R02112, EC 3.2.1.133). Catalysed by cyclomaltodextrinase / maltogenic alpha-amylase / neopullulanase: GDS87_03675.
* Maltodextrin <=> Maltose. Maltodextrin + H2O <=> Maltose (R11262, EC 3.2.1.133). Catalysed by cyclomaltodextrinase / maltogenic alpha-amylase / neopullulanase: GDS87_03675.
* L-Homoserine <=> O-Succinyl-L-homoserine. Succinyl-CoA + L-Homoserine <=> CoA + O-Succinyl-L-homoserine (R01777, EC 2.3.1.46). Catalysed by homoserine O-acetyltransferase/O-succinyltransferase: GDS87_13825; homoserine O-succinyltransferase/O-acetyltransferase: metA (GDS87_12845).
* O-Succinyl-L-homoserine <=> Succinate + L-Cystathionine. O-Succinyl-L-homoserine + L-Cysteine <=> L-Cystathionine + Succinate (R03260, EC 2.5.1.48). Catalysed by cystathionine gamma-synthase: GDS87_14195.
* Succinate <=> Succinyl-CoA. ATP + Succinate + CoA <=> ADP + Orthophosphate + Succinyl-CoA (R00405, EC 6.2.1.5). Catalysed by succinyl-CoA synthetase alpha subunit: sucD (GDS87_05275); succinyl-CoA synthetase beta subunit: sucC (GDS87_05270).
* Succinate <=> Fumarate. Quinone + Succinate <=> Hydroquinone + Fumarate (R02164, EC 1.3.5.1). Catalysed by succinate dehydrogenase flavoprotein subunit: sdhA (GDS87_17600); succinate dehydrogenase iron-sulfur subunit: sdhB (GDS87_17595); succinate dehydrogenase cytochrome b subunit: GDS87_17605.
* Succinate <=> Succinyl-CoA. Succinyl-CoA + Acetate <=> Acetyl-CoA + Succinate (R10343, EC 2.8.3.18). Catalysed by succinyl-CoA:acetate CoA-transferase: GDS87_02025, GDS87_08090, GDS87_21950.
* L-Threonine <=> 2-Oxobutanoate. L-Threonine <=> 2-Oxobutanoate + Ammonia (R00996, EC 4.3.1.19). Catalysed by threonine dehydratase: ilvA.
* Penicillin <=> 6-Aminopenicillanate. Penicillin + H2O <=> Carboxylate + 6-Aminopenicillanate (R02170, EC 3.5.1.11). Catalysed by penicillin G amidase: GDS87_22000; penicillin V amidase: GDS87_10250.
* Fe-coproporphyrin III <=> Coproporphyrin III. Fe-coproporphyrin III + 2 H+ <=> Coproporphyrin III + Fe2+ (R11329, EC 4.99.1.9). Catalysed by protoporphyrin/coproporphyrin ferrochelatase: hemH.
* Aminofructose 6-phosphate <=> Iminoerythrose 4-phosphate. Aminofructose 6-phosphate + D-Ribose 5-phosphate <=> Iminoerythrose 4-phosphate + Sedoheptulose 7-phosphate (R06590, EC 2.2.1.1). Catalysed by transketolase: tkt.
* AMP <=> ADP. ATP + AMP <=> 2 ADP (R00127, EC 2.7.4.3). Catalysed by adenylate kinase: GDS87_23390.
* IMP <=> 1-(5'-Phosphoribosyl)-5-formamido-4-imidazolecarboxamide. IMP + H2O <=> 1-(5'-Phosphoribosyl)-5-formamido-4-imidazolecarboxamide (R01127, EC 3.5.4.10). Catalysed by phosphoribosylaminoimidazolecarboxamide formyltransferase / IMP cyclohydrolase: purH (GDS87_21250).
* IMP <=> Xanthosine 5'-phosphate. IMP + NAD+ + H2O <=> Xanthosine 5'-phosphate + NADH + H+ (R01130, EC 1.1.1.205). Catalysed by IMP dehydrogenase: guaB (GDS87_00095).
* Xanthosine 5'-phosphate <=> Xanthine. Xanthosine 5'-phosphate + Diphosphate <=> Xanthine + 5-Phospho-alpha-D-ribose 1-diphosphate (R02142, EC 2.4.2.22, 2.4.2.8). Catalysed by hypoxanthine phosphoribosyltransferase: hpt (GDS87_00485); xanthine phosphoribosyltransferase: GDS87_01520.
* Xanthosine 5'-phosphate <=> Xanthosine. Xanthosine 5'-phosphate + H2O <=> Xanthosine + Orthophosphate (R02719, EC 3.1.3.5). Catalysed by 5'-nucleotidase: GDS87_19300.
* Xanthosine <=> Xanthine. Xanthosine + H2O <=> Xanthine + D-Ribose (R02143, EC 3.2.2.1). Catalysed by purine nucleosidase: GDS87_12380.
* Xanthosine <=> Xanthine. Xanthosine + Orthophosphate <=> Xanthine + alpha-D-Ribose 1-phosphate (R02297, EC 2.4.2.1). Catalysed by purine-nucleoside phosphorylase: deoD (GDS87_11485).
* L-Asparagine <=> L-Aspartate. L-Asparagine + H2O <=> L-Aspartate + Ammonia (R00485, EC 3.5.1.1). Catalysed by L-asparaginase: GDS87_07390.
* Sulfate <=> Adenylyl sulfate. ATP + Sulfate <=> Diphosphate + Adenylyl sulfate (R00529, EC 2.7.7.4). Catalysed by sulfate adenylyltransferase: sat (GDS87_19035).
* L-Asparagine <=> L-Aspartate. ATP + L-Aspartate + L-Glutamine + H2O <=> AMP + Diphosphate + L-Asparagine + L-Glutamate (R00578, EC 6.3.5.4). Catalysed by asparagine synthase (glutamine-hydrolysing): asnB (GDS87_00105), asnB (GDS87_18345), GDS87_19120.
* Ethanol <=> Acetaldehyde. Ethanol + NAD+ <=> Acetaldehyde + NADH + H+ (R00754, EC 1.1.1.1). Catalysed by S-(hydroxymethyl)glutathione dehydrogenase / alcohol dehydrogenase: GDS87_19565; alcohol dehydrogenase: GDS87_18150.
* 5-Phosphoribosylamine <=> 5-Phospho-alpha-D-ribose 1-diphosphate. 5-Phosphoribosylamine + Diphosphate + L-Glutamate <=> L-Glutamine + 5-Phospho-alpha-D-ribose 1-diphosphate + H2O (R01072, EC 2.4.2.14). Catalysed by amidophosphoribosyltransferase: GDS87_21265.
* L-Leucine <=> 4-Methyl-2-oxopentanoate. L-Leucine + H2O + NAD+ <=> 4-Methyl-2-oxopentanoate + Ammonia + NADH + H+ (R01088, EC 1.4.1.9). Catalysed by leucine dehydrogenase: GDS87_15100.
* Butanoyl-CoA <=> Crotonoyl-CoA. Butanoyl-CoA + FAD <=> FADH2 + Crotonoyl-CoA (R01175, EC 1.3.8.1, 1.3.8.7). Catalysed by butyryl-CoA dehydrogenase: GDS87_02760; acyl-CoA dehydrogenase: GDS87_02070, GDS87_06470, GDS87_13450.
* Apo-[acyl-carrier protein] <=> Acyl-carrier protein. CoA + Apo-[acyl-carrier protein] <=> Adenosine 3',5'-bisphosphate + Acyl-carrier protein (R01625, EC 2.7.8.7). Catalysed by holo-[acyl-carrier protein] synthase: GDS87_21855.
* (S)-3-Hydroxybutanoyl-CoA <=> Acetoacetyl-CoA. (S)-3-Hydroxybutanoyl-CoA + NAD+ <=> Acetoacetyl-CoA + NADH + H+ (R01975, EC 1.1.1.35). Catalysed by 3-hydroxyacyl-CoA dehydrogenase: GDS87_19580.
* N-Acetylornithine <=> N-Acetyl-L-glutamate 5-semialdehyde. N-Acetylornithine + 2-Oxoglutarate <=> N-Acetyl-L-glutamate 5-semialdehyde + L-Glutamate (R02283, EC 2.6.1.11). Catalysed by acetylornithine/N-succinyldiaminopimelate aminotransferase: GDS87_18175.
* (R,R)-Butane-2,3-diol <=> (R)-Acetoin. (R,R)-Butane-2,3-diol + NAD+ <=> (R)-Acetoin + NADH + H+ (R02946, EC 1.1.1.4). Catalysed by (R,R)-butanediol dehydrogenase / meso-butanediol dehydrogenase / diacetyl reductase: GDS87_06880.
* (S)-3-Hydroxybutanoyl-CoA <=> Crotonoyl-CoA. (S)-3-Hydroxybutanoyl-CoA <=> Crotonoyl-CoA + H2O (R03026, EC 4.2.1.150). Catalysed by short-chain-enoyl-CoA hydratase: GDS87_02370, GDS87_02420.
* (S)-2-Methylbutanoyl-CoA <=> 2-Methylbut-2-enoyl-CoA. (S)-2-Methylbutanoyl-CoA + Acceptor <=> 2-Methylbut-2-enoyl-CoA + Reduced acceptor (R03172, EC 1.3.8.1, 1.3.8.7). Catalysed by butyryl-CoA dehydrogenase: GDS87_02760; acyl-CoA dehydrogenase: GDS87_02070, GDS87_06470, GDS87_13450.
* Links (S)-2-Methylbutanoyl-CoA and CoA. (S)-2-Methylbutanoyl-CoA + Enzyme N6-(dihydrolipoyl)lysine <=> CoA + [Dihydrolipoyllysine-residue (2-methylpropanoyl)transferase] S-(2-methylbutanoyl)dihydrolipoyllysine (R03174, EC 2.3.1.168). Catalysed by 2-oxoisovalerate dehydrogenase E2 component (dihydrolipoyl transacylase): GDS87_15080.
* 5-Phosphoribosylamine <=> 5'-Phosphoribosylglycinamide. ATP + 5-Phosphoribosylamine + Glycine <=> ADP + Orthophosphate + 5'-Phosphoribosylglycinamide (R04144, EC 6.3.4.13). Catalysed by phosphoribosylamine---glycine ligase: purD (GDS87_21245).
* 5'-Phosphoribosylglycinamide <=> 5'-Phosphoribosyl-N-formylglycinamide. 10-Formyltetrahydrofolate + 5'-Phosphoribosylglycinamide <=> Tetrahydrofolate + 5'-Phosphoribosyl-N-formylglycinamide (R04325, EC 2.1.2.2). Catalysed by phosphoribosylglycinamide formyltransferase 1: purN (GDS87_21255).
* 5'-Phosphoribosyl-N-formylglycinamide <=> 2-(Formamido)-N1-(5'-phosphoribosyl)acetamidine. ATP + 5'-Phosphoribosyl-N-formylglycinamide + L-Glutamine + H2O <=> ADP + Orthophosphate + 2-(Formamido)-N1-(5'-phosphoribosyl)acetamidine + L-Glutamate (R04463, EC 6.3.5.3). Catalysed by phosphoribosylformylglycinamidine synthase subunit PurS: purS (GDS87_21280); phosphoribosylformylglycinamidine synthase subunit PurQ / glutaminase: purQ; phosphoribosylformylglycinamidine synthase subunit PurL: purL (GDS87_21270).
* 2-(Formamido)-N1-(5'-phosphoribosyl)acetamidine <=> Aminoimidazole ribotide. ATP + 2-(Formamido)-N1-(5'-phosphoribosyl)acetamidine <=> ADP + Orthophosphate + Aminoimidazole ribotide (R04208, EC 6.3.3.1). Catalysed by phosphoribosylformylglycinamidine cyclo-ligase: GDS87_21260.
* Aminoimidazole ribotide <=> 5-Carboxyamino-1-(5-phospho-D-ribosyl)imidazole. ATP + Aminoimidazole ribotide + HCO3- <=> ADP + Orthophosphate + 5-Carboxyamino-1-(5-phospho-D-ribosyl)imidazole (R07404, EC 6.3.4.18). Catalysed by 5-(carboxyamino)imidazole ribonucleotide synthase: purK (GDS87_21295).
* 5-Carboxyamino-1-(5-phospho-D-ribosyl)imidazole <=> 1-(5-Phospho-D-ribosyl)-5-amino-4-imidazolecarboxylate (R07405, EC 5.4.99.18). Catalysed by 5-(carboxyamino)imidazole ribonucleotide mutase: purE (GDS87_21300).
* 1-(5-Phospho-D-ribosyl)-5-amino-4-imidazolecarboxylate <=> 1-(5'-Phosphoribosyl)-5-amino-4-(N-succinocarboxamide)-imidazole. ATP + 1-(5-Phospho-D-ribosyl)-5-amino-4-imidazolecarboxylate + L-Aspartate <=> ADP + Orthophosphate + 1-(5'-Phosphoribosyl)-5-amino-4-(N-succinocarboxamide)-imidazole (R04591, EC 6.3.2.6). Catalysed by phosphoribosylaminoimidazole-succinocarboxamide synthase: GDS87_08810, GDS87_21285.
* 1-(5'-Phosphoribosyl)-5-amino-4-(N-succinocarboxamide)-imidazole <=> 1-(5'-Phosphoribosyl)-5-amino-4-imidazolecarboxamide. 1-(5'-Phosphoribosyl)-5-amino-4-(N-succinocarboxamide)-imidazole <=> Fumarate + 1-(5'-Phosphoribosyl)-5-amino-4-imidazolecarboxamide (R04559, EC 4.3.2.2). Catalysed by adenylosuccinate lyase: purB (GDS87_21290).
* 1-(5'-Phosphoribosyl)-5-amino-4-imidazolecarboxamide <=> 1-(5'-Phosphoribosyl)-5-formamido-4-imidazolecarboxamide. 10-Formyltetrahydrofolate + 1-(5'-Phosphoribosyl)-5-amino-4-imidazolecarboxamide <=> Tetrahydrofolate + 1-(5'-Phosphoribosyl)-5-formamido-4-imidazolecarboxamide (R04560, EC 2.1.2.3). Catalysed by phosphoribosylaminoimidazolecarboxamide formyltransferase / IMP cyclohydrolase: purH.
* (2S,3S)-3-Hydroxy-2-methylbutanoyl-CoA <=> 2-Methylacetoacetyl-CoA. (2S,3S)-3-Hydroxy-2-methylbutanoyl-CoA + NAD+ <=> 2-Methylacetoacetyl-CoA + NADH + H+ (R04203, EC 1.1.1.35). Catalysed by 3-hydroxyacyl-CoA dehydrogenase: GDS87_19580.
* 2-Octaprenyl-6-methoxy-1,4-benzoquinone <=> 2-Octaprenyl-3-methyl-6-methoxy-1,4-benzoquinone. 2-Octaprenyl-6-methoxy-1,4-benzoquinone + S-Adenosyl-L-methionine <=> 2-Octaprenyl-3-methyl-6-methoxy-1,4-benzoquinone + S-Adenosyl-L-homocysteine (R04990). Catalysed by demethylmenaquinone methyltransferase / 2-methoxy-6-polyprenyl-1,4-benzoquinol methylase: GDS87_07470.
* meso-2,3-Butanediol <=> (S)-Acetoin. meso-2,3-Butanediol + NAD+ <=> (S)-Acetoin + NADH + H+ (R10504, EC 1.1.1.-). Catalysed by (R,R)-butanediol dehydrogenase / meso-butanediol dehydrogenase / diacetyl reductase: GDS87_06880.
* UDP-glucose <=> D-Glucose 1-phosphate. UTP + D-Glucose 1-phosphate <=> Diphosphate + UDP-glucose (R00289, EC 2.7.7.9). Catalysed by UTP--glucose-1-phosphate uridylyltransferase: galU (GDS87_03160).
* D-Fructose <=> D-Fructose 6-phosphate. ATP + D-Fructose <=> ADP + D-Fructose 6-phosphate (R00760, EC 2.7.1.4). Catalysed by fructokinase: GDS87_00755, GDS87_09095.
* (S)-3-Methyl-2-oxopentanoic acid + Enzyme N6-(lipoyl)lysine <=> [Dihydrolipoyllysine-residue (2-methylpropanoyl)transferase] S-(2-methylbutanoyl)dihydrolipoyllysine + CO2 (R04225, EC 1.2.4.4). Catalysed by 2-oxoisovalerate dehydrogenase E1 component subunit alpha: GDS87_15090; 2-oxoisovalerate dehydrogenase E1 component subunit beta: GDS87_15085.
* Enzyme N6-(dihydrolipoyl)lysine + NAD+ <=> Enzyme N6-(lipoyl)lysine + NADH + H+ (R07618, EC 1.8.1.4). Catalysed by dihydrolipoyl dehydrogenase: lpdA.

## Other genes on the map
* GDS87_01420: nitric oxide synthase [K00491; EC 1.14.14.47]
* plsX (GDS87_05175): phosphate acyltransferase PlsX [K03621; EC 2.3.1.274]

## Modules complete in this genome
* Cysteine biosynthesis, serine => cysteine (M00021)
* Shikimate pathway, phosphoenolpyruvate + erythrose-4P => chorismate (M00022)
* Tryptophan biosynthesis, chorismate => tryptophan (M00023)
* Riboflavin biosynthesis, plants and bacteria, GTP => riboflavin/FMN/FAD (M00125)
* Histidine biosynthesis, PRPP => histidine (M00026)
* Glyoxylate cycle (M00012)
* Threonine biosynthesis, aspartate => homoserine => threonine (M00018)
* Leucine biosynthesis, 2-oxoisovalerate => 2-oxoisocaproate (M00432)
* Siroheme biosynthesis, glutamyl-tRNA => siroheme (M00846)
